Glutamate metabolism in an organism or community that the file does not name
Subsystem of E. coli iJR904 (bioasp/meneco-pp), a genome-scale metabolic model of an organism or community that the file does not name. It holds 5 reactions.
The model file names no subsystems; reactions are grouped by the subsystem or pathway that their identifiers have in BiGG, VMH, KEGG or MetaCyc, so a group may be only a fragment of its pathway.

1. Glutaminase (GLUNpp), EC 1.4.1.13, 1.4.7.1, 3.5.1.2
   gln-L + H2O → Ammonium + glu-L  (periplasm)

2. Glutamine synthetase (GLNS), EC 6.3.1.2
   ATP C10H12N5O13P3 + glu-L + Ammonium → ADP C10H12N5O10P2 + H+ + Phosphate + gln-L  (cytosol)

3. Glutaminase (GLUN), EC 1.4.1.13, 1.4.7.1, 3.5.1.2
   gln-L + H2O → glu-L + Ammonium  (cytosol)

4. Glutamate Decarboxylase (GLUDC), EC 4.1.1.15
   glu-L + H+ → CO2 + 4-Aminobutanoate  (cytosol)

5. Glutamate dehydrogenase (NADP) (GLUDy), EC 1.4.1.13, 1.4.1.3, 1.4.1.4
   glu-L + H2O + NADP+ ⇌ H+ + 2-Oxoglutarate + NADPH + Ammonium  (cytosol)